Methane metabolism - Burkholderia thailandensis E444
KEGG pathway btj00680
Organism: Burkholderia thailandensis E444 (Prokaryotes > Bacteria > Betaproteobacteria > Burkholderia)
Derived from the reference map by orthology, which does not show that the pathway is active here.
Class: Metabolism > Energy metabolism

Methane is metabolized principally by methanotrophs and methanogens in the global carbon cycle. Methanotrophs consume methane as the only source of carbon, while methanogens produce methane as a metabolic byproduct. Methylotrophs, which are microorganisms that can obtain energy for growth by oxidizing one-carbon compounds, such as methanol and methane, are situated between methanotrophs and methanogens. Methanogens can obtain energy for growth by converting a limited number of substrates to methane under anaerobic conditions. Three types of methanogenic pathways are known: CO2 to methane, methanol to methane, and acetate to methane. Methanogens use 2-mercaptoethanesulfonate (CoM; coenzyme M) as the terminal methyl carrier in methanogenesis and have four enzymes for CoM biosynthesis. Coenzyme B-Coenzyme M heterodisulfide reductase (Hdr), requiring for the final reaction steps of methanogenic pathway, is divided into two types: cytoplasmic HdrABC in most methanogens and membrane-bound HdrED in Methanosarcina species. In methanotrophs and methyltrophs methane is oxidized to form formaldehyde, which is at the diverging point for further oxidation to CO2 for energy source and assimilation for biosynthesis. There are three pathways that convert formaldehyde to C2 or C3 compounds: serine pathway, ribulose monophosphate pathway, and xylulose monophosphate pathway. The first two pathways are found in prokaryotes and the third is found in yeast. As a special case of methylotrophs, various amines can be used as carbon sources in trimethylamine metabolism.

## Serine biosynthesis, glycerate-3P => serine (module M00020, complete in this genome)
1) 3-Phospho-D-glycerate => 3-Phosphonooxypyruvate. 3-Phospho-D-glycerate + NAD+ <=> 3-Phosphonooxypyruvate + NADH + H+ (R01513, EC 1.1.1.95). Catalysed by D-3-phosphoglycerate dehydrogenase / 2-oxoglutarate reductase: BTJ_5315, BTJ_1300, BTJ_2528.
2) 3-Phosphonooxypyruvate => O-Phospho-L-serine. O-Phospho-L-serine + 2-Oxoglutarate <=> 3-Phosphonooxypyruvate + L-Glutamate (R04173, EC 2.6.1.52). Catalysed by phosphoserine aminotransferase: serC (BTJ_410), serC (BTJ_30).
3) O-Phospho-L-serine => L-Serine. O-Phospho-L-serine + H2O <=> L-Serine + Orthophosphate (R00582, EC 3.1.3.3). Catalysed by phosphoserine phosphatase: serB (BTJ_700), BTJ_4476.

## Formaldehyde assimilation, xylulose monophosphate pathway (module M00344, partly present)
1) Formaldehyde => Glycerone. Reaction R01440. No gene is listed for this step.
2) Glycerone => Glycerone phosphate. ATP + Glycerone <=> ADP + Glycerone phosphate (R01011, EC 2.7.1.29). Catalysed by triose/dihydroxyacetone kinase / FAD-AMP lyase (cyclizing): dak (BTJ_767).
3) Glycerone phosphate <=> D-Fructose 1,6-bisphosphate. D-Fructose 1,6-bisphosphate <=> Glycerone phosphate + D-Glyceraldehyde 3-phosphate (R01068, EC 4.1.2.13). Catalysed by fructose-bisphosphate aldolase, class II: fba (BTJ_1761).
4) D-Fructose 1,6-bisphosphate => D-Fructose 6-phosphate. D-Fructose 1,6-bisphosphate + H2O <=> D-Fructose 6-phosphate + Orthophosphate (R00762, EC 3.1.3.11). Catalysed by fructose-1,6-bisphosphatase I: BTJ_3370.

## Further reactions
- Glycine => L-Serine. 5,10-Methylenetetrahydrofolate + Glycine + H2O <=> Tetrahydrofolate + L-Serine (R00945, EC 2.1.2.1). Catalysed by glycine hydroxymethyltransferase: glyA2 (BTJ_3780), BTJ_3140.
- 2-Phospho-D-glycerate <=> Phosphoenolpyruvate. 2-Phospho-D-glycerate <=> Phosphoenolpyruvate + H2O (R00658, EC 4.2.1.11). Catalysed by enolase 1/2/3: eno (BTJ_299).
- Phosphoenolpyruvate => Oxaloacetate. Orthophosphate + Oxaloacetate <=> H2O + Phosphoenolpyruvate + CO2 (R00345, EC 4.1.1.31). Catalysed by phosphoenolpyruvate carboxylase: BTJ_1552.
- Oxaloacetate => (S)-Malate. (S)-Malate + NAD+ <=> Oxaloacetate + NADH + H+ (R00342, EC 1.1.1.37). Catalysed by malate dehydrogenase: mdh (BTJ_3528), mdh (BTJ_4982).
- Acetate <=> Acetyl phosphate. ATP + Acetate <=> ADP + Acetyl phosphate (R00315, EC 2.7.2.1). Catalysed by acetate kinase: ackA (BTJ_4743).
- Acetyl phosphate <=> Acetyl-CoA. Acetyl-CoA + Orthophosphate <=> CoA + Acetyl phosphate (R00230, EC 2.3.1.8). Catalysed by phosphate acetyltransferase: BTJ_4744.
- Acetate <=> Acetyl-CoA. ATP + Acetate + CoA <=> AMP + Diphosphate + Acetyl-CoA (R00235, EC 6.2.1.1). Catalysed by acetyl-CoA synthetase: BTJ_5250, acs (BTJ_3947), BTJ_3715, BTJ_1167.
- (2R)-3-Sulfolactate => 3-Sulfopyruvate. (2R)-3-Sulfolactate + NAD+ <=> 3-Sulfopyruvate + NADH + H+ (R07136, EC 1.1.1.37). Catalysed by malate dehydrogenase: mdh.
- D-Fructose 6-phosphate => D-Fructose 1,6-bisphosphate. ATP + D-Fructose 6-phosphate <=> ADP + D-Fructose 1,6-bisphosphate (R00756, EC 2.7.1.11). Catalysed by 6-phosphofructokinase 2: BTJ_4742.
- L-Serine => 5,10-Methylenetetrahydromethanopterin. L-Serine + 5,6,7,8-Tetrahydromethanopterin <=> 5,10-Methylenetetrahydromethanopterin + Glycine + H2O (R09099, EC 2.1.2.1). Catalysed by glycine hydroxymethyltransferase: glyA2, BTJ_3140.
- 2-Phospho-D-glycerate <=> 3-Phospho-D-glycerate (R01518, EC 5.4.2.11). Catalysed by 2,3-bisphosphoglycerate-dependent phosphoglycerate mutase: gpmA (BTJ_2049); 2,3-bisphosphoglycerate-dependent phosphoglycerate mutase: BTJ_3006.
- Formate => CO2. Formate + NAD+ <=> H+ + CO2 + NADH (R00519, EC 1.17.1.9). Catalysed by formate dehydrogenase major subunit: BTJ_6, BTJ_5029, BTJ_5030; formate dehydrogenase iron-sulfur subunit: fdxH (BTJ_5031), BTJ_7; formate dehydrogenase subunit delta: BTJ_5; formate dehydrogenase subunit gamma: BTJ_5032, BTJ_8.
- Pyruvate => Phosphoenolpyruvate. ATP + Pyruvate + H2O <=> AMP + Phosphoenolpyruvate + Orthophosphate (R00199, EC 2.7.9.2). Catalysed by pyruvate, water dikinase: ppsA (BTJ_491).
- Formaldehyde => Formate. Formaldehyde + NAD+ + H2O <=> Formate + NADH + H+ (R00604, EC 1.2.1.46). Catalysed by glutathione-independent formaldehyde dehydrogenase: fdhA (BTJ_3782).
- S-(Hydroxymethyl)glutathione => S-Formylglutathione. S-(Hydroxymethyl)glutathione + NAD+ <=> S-Formylglutathione + NADH + H+ (R06983, EC 1.1.1.284). Catalysed by S-(hydroxymethyl)glutathione dehydrogenase / alcohol dehydrogenase: BTJ_1740.
- S-Formylglutathione => Formate. S-Formylglutathione + H2O <=> Formate + Glutathione (R00527, EC 3.1.2.12). Catalysed by S-formylglutathione hydrolase: fghA (BTJ_1739).

## Compounds on the reference map, across all species
CO2; Pyruvate; Acetyl-CoA; Acetate; Oxaloacetate; Glycine; Glyoxylate; Formate; L-Serine; Formaldehyde; Phosphoenolpyruvate; L-Tyrosine; D-Fructose 6-phosphate; Tetrahydrofolate; Glycerone phosphate; D-Glyceraldehyde 3-phosphate; Methanol; 5,10-Methylenetetrahydrofolate; (S)-Malate; Hydroxypyruvate; Glycerone; 3-Phospho-D-glycerate; D-Ribulose 5-phosphate; Methylamine; Acetyl phosphate; D-Xylulose 5-phosphate; CO; D-Glycerate; 2-Oxoadipate; D-Fructose 1,6-bisphosphate; Tyramine; Dimethylamine; Trimethylamine; Sulfoacetaldehyde; 2-Phospho-D-glycerate; Methanofuran; Coenzyme F420; Formylmethanofuran; O-Phospho-L-serine; S-Formylglutathione; N-Methyl-L-glutamate; Reduced coenzyme F420; Trimethylamine N-oxide; 5,6,7,8-Tetrahydromethanopterin; 5-Formyl-5,6,7,8-tetrahydromethanopterin; Methane; 3-Phosphonooxypyruvate; Coenzyme M; 2-(Methylthio)ethanesulfonate; 5,10-Methenyltetrahydromethanopterin; L-Malyl-CoA; 5,10-Methylenetetrahydromethanopterin; 5-Methyl-5,6,7,8-tetrahydromethanopterin; Coenzyme B; 5-Amino-6-(1-D-ribitylamino)uracil; Coenzyme M 7-mercaptoheptanoylthreonine-phosphate heterodisulfide; 3-Sulfopyruvate; D-arabino-Hex-3-ulose 6-phosphate; (2R)-O-Phospho-3-sulfolactate; (2R)-3-Sulfolactate; S-(Hydroxymethyl)glutathione; (R)-(Homo)2-citrate; 2-Oxopimelate; 2-Oxosuberate; 7-Oxoheptanoic acid; 7-Mercaptoheptanoic acid; 7-Mercaptoheptanoylthreonine; (-)-threo-Iso(homo)2-citrate; (R)-(Homo)3-citrate; (-)-threo-Iso(homo)3-citrate; 5-Methyl-H4SPT; Tetrahydrosarcinapterin; Coenzyme F420-3; Coenzyme F420-1; Coenzyme F420-0; 7,8-Didemethyl-8-hydroxy-5-deazariboflavin; (2S)-Lactyl-2-diphospho-5'-guanosine; (2S)-2-Phospholactate; cis-(Homo)2-aconitate; cis-(Homo)3-aconitate; gamma-Glutamyltyramine; (5-Formylfuran-3-yl)methyl phosphate; [5-(Aminomethyl)furan-3-yl]methyl phosphate; [5-(Aminomethyl)furan-3-yl]methyl diphosphate; (4-{4-[2-(gamma-L-Glutamylamino)ethyl]phenoxymethyl}furan-2-yl)methanamine; 5-Amino-5-(4-hydroxybenzyl)-6-(D-ribitylimino)-5,6-dihydrouracil; Dehydro coenzyme F420-0; Enolpyruvoyl-2-diphospho-5'-guanosine

## Modules complete in this genome
- Serine biosynthesis, glycerate-3P => serine (M00020)

## Related pathways
- Glycolysis / Gluconeogenesis; Pentose phosphate pathway; Glycine, serine and threonine metabolism; Lysine biosynthesis; Glyoxylate and dicarboxylate metabolism; Other carbon fixation pathways; Riboflavin metabolism; Folate biosynthesis; Nitrogen metabolism; Sulfur metabolism
